Pathway: Cobalamin transport and metabolism - Rhodococcus sp. WB9
KEGG pathway rhwb04980
Organism: Rhodococcus sp. WB9 (Prokaryotes > Bacteria > Actinomycetota > Rhodococcus)
The steps and any description are KEGG's general ones. This genome's genes are matched to them by orthology.
Class: Organismal Systems > Digestive system

[Interactions and regulation (reference wiring, genes placed by orthology)]
FND50_25660 [MMAB] activates Cob(II)alamin by binding.
Cobamide coenzyme activates scpA/FND50_18350 [MUT].
Cobamide coenzyme binds meaB.
meaB binds scpA/FND50_18350 [MUT].

[Genes]
FND50_25660: cob(I)yrinic acid a,c-diamide adenosyltransferase [K00798; EC 2.5.1.17]
meaB (FND50_18360): (GenBank) methylmalonyl Co-A mutase-associated GTPase MeaB [K07588; EC 3.6.5.-]
FND50_18350: methylmalonyl-CoA mutase [K01847; EC 5.4.99.2]
scpA (FND50_18355): (GenBank) methylmalonyl-CoA mutase [K01847; EC 5.4.99.2]
metH (FND50_22260): (GenBank) methionine synthase [K00548; EC 2.1.1.13]
